Streptomycin biosynthesis in an organism or community that the file does not name
Subsystem of iCyh755 (Fxe/biomodels), a genome-scale metabolic model of an organism or community that the file does not name. It holds 6 reactions and 8 genes.
The model file names no subsystems; reactions are grouped by the subsystem or pathway that their identifiers have in BiGG, VMH, KEGG or MetaCyc, so a group may be only a fragment of its pathway.

1. dTTP:alpha-D-glucose-1-phosphate thymidylyltransferase, EC 2.7.7.24
   H+ + Glucose-1-phosphate + TTP → PPi + dTDPglucose  (cytosol)
   Genes: Cyan8802_0493

2. dTDPglucose 4,6-hydro-lyase, EC 4.2.1.46
   dTDPglucose → H2O + dTDP-4-oxo-6-deoxy-D-glucose  (cytosol)
   Genes: (Cyan8802_0919) or (Cyan8802_0494)

3. dTDP-4-dehydro-6-deoxy-D-glucose 3,5-epimerase, EC 5.1.3.13
   dTDP-4-oxo-6-deoxy-D-glucose ⇌ dTDP-4-oxo-L-rhamnose  (cytosol)
   Genes: Cyan8802_3694

4. dTDP-6-deoxy-L-mannose:NADP+ 4-oxidoreductase, EC 1.1.1.133
   NADP + dTDP-rhamnose ⇌ H+ + NADPH + dTDP-4-oxo-L-rhamnose  (cytosol)
   Genes: Cyan8802_0492

5. Hexokinase, EC 2.7.1.2
   ATP + D-Glucose → ADP + D-glucose-6-phosphate  (cytosol)
   Genes: Cyan8802_3364

6. 1D-myo-Inositol 3-phosphate phosphahydrolase, EC 3.1.3.25
   H2O + Inositol 3-phosphate → H+ + Phosphate + L-Inositol  (cytosol)
   Genes: Cyan8802_0555 or Cyan8802_0597

Genes: Cyan8802_0493, Cyan8802_3364, Cyan8802_0919, Cyan8802_0494, Cyan8802_3694, Cyan8802_0492, Cyan8802_0555, Cyan8802_0597